One subsystem of Path2Models BMID000000142427, a genome-scale metabolic model of Azotobacter vinelandii CA: 26 reactions and 18 genes.
The model assigns no subsystems; reactions are grouped by the KEGG pathway of their KEGG reaction, so a group may be only a fragment of its pathway. Arrows are two-way because the pipeline did not curate directions.

reaction | equation | compartment | EC | gene rule | PMID
5,10-Methylenetetrahydrofolate:dUMP C-methyltransferase | (6R)-5,10-methylenetetrahydrofolate + dUMP <-> dTMP + dihydrofolate(2-) | intracellular | 2.1.1.45 | AvCA_48170 | -
5,6,7,8-tetrahydrofolate:NAD+ oxidoreductase | H(+) + NADH(2-) + dihydrofolate(2-) <-> (6S)-5,6,7,8-tetrahydrofolate + NAD(+) | intracellular | 1.5.1.3 | AvCA_10270 or AvCA_48110 | -
dihydrofolate:NAD+ oxidoreductase | H(+) + NADH(2-) + folate <-> dihydrofolate(2-) + NAD(+) | intracellular | 1.5.1.3 | AvCA_48110 | -
5,6,7,8-tetrahydrofolate:NADP+ oxidoreductase | H(+) + dihydrofolate(2-) + NADPH <-> NADP(+) + (6S)-5,6,7,8-tetrahydrofolate | intracellular | 1.5.1.3 | AvCA_10270 or AvCA_48110 | -
dihydrofolate:NADP+ oxidoreductase | H(+) + NADPH + folate <-> dihydrofolate(2-) + NADP(+) | intracellular | 1.5.1.3 | AvCA_48110 | -
5-methyltetrahydrofolate:NADP+ oxidoreductase | H(+) + (6R)-5,10-methylenetetrahydrofolate + NADPH <-> 5-methyltetrahydrofolate(2-) + NADP(+) | intracellular | 1.5.1.20, 1.7.99.5 | AvCA_03550 | -
5-Methyltetrahydrofolate:L-homocysteine S-methyltransferase | L-methionine zwitterion + (6S)-5,6,7,8-tetrahydrofolate <-> homocysteine zwitterion + 5-methyltetrahydrofolate(2-) | intracellular | 2.1.1.13, 2.1.1.14 | AvCA_29240 or AvCA_13980 | -
5-methyltetrahydrofolate:NAD+ oxidoreductase | H(+) + NADH(2-) + (6R)-5,10-methylenetetrahydrofolate <-> 5-methyltetrahydrofolate(2-) + NAD(+) | intracellular | 1.5.1.20 | AvCA_03550 | -
5-methyltetrahydrofolate:ferredoxin oxidoreductase | 2 H(+) + 2 reduced ferredoxin + (6R)-5,10-methylenetetrahydrofolate <-> 2 oxidized ferredoxin + 5-methyltetrahydrofolate(2-) | intracellular | 1.5.7.1 | AvCA_03550 | -
5,6,7,8-tetrahydrofolate:NAD+ oxidoreductase | 2 H(+) + 2 NADH(2-) + folate <-> (6S)-5,6,7,8-tetrahydrofolate + 2 NAD(+) | intracellular | 1.5.1.3 | AvCA_48110 | -
5,10-methylenetetrahydrofolate:NAD+ oxidoreductase | (6R)-5,10-methylenetetrahydrofolate + NAD(+) <-> NADH(2-) + (6R)-5,10-methenyltetrahydrofolate | intracellular | 1.5.1.15, 1.5.1.5 | AvCA_23540 | -
R04326 | H2O + N(1)-(5-phospho-D-ribosyl)glycinamide(1-) + (6R)-5,10-methenyltetrahydrofolate <-> 2 H(+) + N(2)-formyl-N(1)-(5-phospho-D-ribosyl)glycinamide(2-) + (6S)-5,6,7,8-tetrahydrofolate | intracellular | 2.1.2.2 | AvCA_36900 or AvCA_39610 | -
10-Formyltetrahydrofolate:5'-phosphoribosylglycinamide formyltransferase | H(+) + N(2)-formyl-N(1)-(5-phospho-D-ribosyl)glycinamide(2-) + (6S)-5,6,7,8-tetrahydrofolate <-> 10-formyltetrahydrofolate(2-) + N(1)-(5-phospho-D-ribosyl)glycinamide(1-) | intracellular | 2.1.2.2 | AvCA_36900 or AvCA_39610 or AvCA_06890 | -
10-Formyltetrahydrofolate:5'-phosphoribosyl-5-amino-4-imidazolecarboxamide formyltransferase | 10-formyltetrahydrofolate(2-) + 5-amino-1-(5-phospho-D-ribosyl)imidazole-4-carboxamide(2-) <-> 5-formamido-1-(5-phospho-D-ribosyl)imidazole-4-carboxamide(2-) + (6S)-5,6,7,8-tetrahydrofolate | intracellular | 2.1.2.3 | AvCA_06890 or AvCA_36900 or AvCA_39610 | -
5,10-Methylenetetrahydrofolate:glycine hydroxymethyltransferase | (6R)-5,10-methylenetetrahydrofolate + H2O + glycine <-> L-serine + (6S)-5,6,7,8-tetrahydrofolate | intracellular | 2.1.2.1 | AvCA_40970 or AvCA_26050 or AvCA_31840 or AvCA_47280 | -
S-aminomethyldihydrolipoylprotein:(6S)-tetrahydrofolate aminomethyltransferase (ammonia-forming) | NH4(+) + dihydrolipoylprotein + (6R)-5,10-methylenetetrahydrofolate <-> (6S)-5,6,7,8-tetrahydrofolate + S(8)-aminomethyldihydrolipoylprotein | intracellular | 2.1.2.10 | AvCA_26050 or AvCA_31840 or AvCA_47280 or AvCA_40970 | -
10-Formyltetrahydrofolate amidohydrolase | H2O + 10-formyltetrahydrofolate(2-) <-> H(+) + formate + (6S)-5,6,7,8-tetrahydrofolate | intracellular | 3.5.1.10 | AvCA_38280 | -
Formate:tetrahydrofolate ligase (ADP-forming) | ATP + formate + (6S)-5,6,7,8-tetrahydrofolate <-> 10-formyltetrahydrofolate(2-) + ADP + phosphate | intracellular | 3.5.4.9, 6.3.4.3 | AvCA_06890 or AvCA_36900 or AvCA_39610 | -
5,10-Methenyltetrahydrofolate 5-hydrolase (decyclizing) | H2O + (6R)-5,10-methenyltetrahydrofolate <-> H(+) + 10-formyltetrahydrofolate(2-) | intracellular | 3.5.4.9, 6.3.4.3 | AvCA_23540 | -
10-Formyltetrahydrofolate:L-methionyl-tRNA N-formyltransferase | (6S)-5,6,7,8-tetrahydrofolate + N-formylmethionyl-tRNA(fMet) <-> 10-formyltetrahydrofolate(2-) + Met-tRNA(Met) | intracellular | 2.1.2.9 | AvCA_00160 | -
5,6,7,8-tetrahydrofolate:NADP+ oxidoreductase | 2 H(+) + 2 NADPH + folate <-> 2 NADP(+) + (6S)-5,6,7,8-tetrahydrofolate | intracellular | 1.5.1.3 | AvCA_48110 | -
5,10-methylenetetrahydrofolate:NADP+ oxidoreductase | (6R)-5,10-methylenetetrahydrofolate + NADP(+) <-> (6R)-5,10-methenyltetrahydrofolate + NADPH | intracellular | 1.5.1.5 | AvCA_23540 | -
5-Formyltetrahydrofolate cyclo-ligase (ADP-forming) | H(+) + ATP + 5-Formyltetrahydrofolate <-> H(+) + (6R)-5,10-methenyltetrahydrofolate + ADP + phosphate | intracellular | 6.3.3.2 | AvCA_47370 | -
S-Aminomethyldihydrolipoylprotein:(6S)-tetrahydrofolate aminomethyltransferase (ammonia-forming) | H2O + (6R)-5,10-methenyltetrahydrofolate <-> H(+) + 5-Formyltetrahydrofolate | intracellular | 2.1.2.10 | AvCA_26050 or AvCA_31840 or AvCA_47280 | -
5-Formiminotetrahydrofolate:L-glutamate N-formiminotransferase | L-glutamate + 5-formimidoyltetrahydrofolate(2-) <-> N-formimidoyl-L-glutamate(1-) + (6S)-5,6,7,8-tetrahydrofolate | intracellular | 2.1.2.5, 4.3.1.4 | AvCA_26150 | -
5,10-Methylenetetrahydrofolate:D-alanine 2-hydroxymethyltransferase | D-alanine zwitterion + (6R)-5,10-methylenetetrahydrofolate + H2O <-> 2-methylserine zwitterion + (6S)-5,6,7,8-tetrahydrofolate | intracellular | 2.1.2.7 | AvCA_26050 or AvCA_31840 or AvCA_40970 or AvCA_47280 | -

Genes: AvCA_36900, AvCA_39610, AvCA_06890, AvCA_48170, AvCA_40970, AvCA_26050, AvCA_31840, AvCA_47280, AvCA_29240, AvCA_13980, AvCA_38280, AvCA_10270, AvCA_48110, AvCA_03550, AvCA_23540, AvCA_47370, AvCA_00160, AvCA_26150

Subsystem: One carbon pool by folate